Cardiolipin Biosynthesis CL(8:0/8:0/8:0/i-19:0) (SMP0288622)

Organism: Homo sapiens
Category: Metabolite Pathway / Metabolic

Reactions among these elements
1. Dihydroxyacetone phosphate + NADH => Glycerol 3-phosphate + NAD; enzyme: Glycerol-3-phosphate dehydrogenase [NAD(+)], cytoplasmic (GPD1)
2. Octanoyl-CoA + Glycerol 3-phosphate => Coenzyme A + LysoPA(8:0/0:0); enzyme: Glycerol-3-phosphate acyltransferase (GPAM)
3. LysoPA(8:0/0:0) + Octanoyl-CoA => Coenzyme A + PA(8:0/8:0); enzyme: 1-Acyl-sn-glycerol-3-phosphate acyltransferase epsilon

Proteins
Glycerol-3-phosphate dehydrogenase [NAD(+)], cytoplasmic (GPD1, P21695); 1-Acyl-sn-glycerol-3-phosphate acyltransferase epsilon (AGPAT5, Q9NUQ2); Phosphatidate cytidylyltransferase 2 (CDS2, O95674); CDP-diacylglycerol--glycerol-3-phosphate 3-phosphatidyltransferase, mitochondrial (PGS1, Q32NB8); Phosphatidylglycerophosphatase and protein-tyrosine phosphatase 1 (PTPMT1, Q8WUK0); Cardiolipin synthase (CRLS1, Q9UJA2); Glycerol-3-phosphate acyltransferase

Genes in the diagram
GPAM

Metabolites
Coenzyme A; Cytidine monophosphate; Cytidine triphosphate; Dihydroxyacetone phosphate; Glycerol 3-phosphate; Hydrogen Ion; LysoPA(8:0/0:0); NAD; NADH; Octanoyl-CoA; PA(8:0/8:0); PG(16:0/16:0); Phosphate; Pyrophosphate; Water

Summary
Cardiolipin (CL) is an important component of the inner mitochondrial membrane where it constitutes about 20% of the total lipid composition. It is essential for the optimal function of numerous enzymes that are involved in mitochondrial energy metabolism (Wikipedia). Cardiolipin biosynthesis occurs mainly in the mitochondria, but there also exists an alternative synthesis route for CDP-diacylglycerol that takes place in the endoplasmic reticulum. This second route may supplement this pathway. All membrane-localized enzymes are coloured dark green in the image. First, dihydroxyacetone phosphate (or glycerone phosphate) from glycolysis is used by the cytosolic enzyme glycerol-3-phosphate dehydrogenase [NAD(+)] to synthesize sn-glycerol 3-phosphate. Second, the mitochondrial outer membrane enzyme glycerol-3-phosphate acyltransferase esterifies an acyl-group to the sn-1 position of sn-glycerol 3-phosphate to form 1-acyl-sn-glycerol 3-phosphate (lysophosphatidic acid or LPA). Third, the enzyme 1-acyl-sn-glycerol-3-phosphate acyltransferase converts LPA into phosphatidic acid (PA or 1,2-diacyl-sn-glycerol 3-phosphate) by esterifying an acyl-group to the sn-2 position of the glycerol backbone. PA is then transferred to the inner mitochondrial membrane to continue cardiolipin synthesis. Fourth, magnesium-dependent phosphatidate cytidylyltransferase catalyzes the conversion of PA into CDP-diacylglycerol. Fifth, CDP-diacylglycerol--glycerol-3-phosphate 3-phosphatidyltransferase synthesizes phosphatidylglycerophosphate (PGP). Sixth, phosphatidylglycerophosphatase and protein-tyrosine phosphatase dephosphorylates PGP to form phosphatidylglycerol (PG). Last, cardiolipin synthase catalyzes the synthesis of cardiolipin by transferring a phosphatidyl group from a second CDP-diacylglycerol to PG. It requires a divalent metal cation cofactor.

References
PMID 16678169, PMID 21173190, PMID 22409430, PMID 16460752, PMID 24549054, PMID 7772607, PMID 14702039, PMID 17974005